One subsystem of EMBL GEMs Prevotella ruminicola 23 Bryant 23, a genome-scale metabolic model of Prevotella ruminicola 23 Bryant 23: 12 reactions and 8 genes.
The model file names no subsystems; reactions are grouped by the subsystem or pathway that their identifiers have in BiGG, VMH, KEGG or MetaCyc, so a group may be only a fragment of its pathway.

1. Dihydrofolate reductase
   7,8-Dihydrofolate + NADP+ ⇌ NADPH + Folate  (cytosol)
   Genes: PRU_RS06635

2. Glycolaldehyde dehydrogenase, EC 1.2.1.21
   Glycolaldehyde + H2O + NAD+ → Glycolate + 2 H+ + NADH  (cytosol)

3. 2-amino-4-hydroxy-6-hydroxymethyldihydropteridine diphosphokinase
   ATP + 2 Amino 4 hydroxy 6 hydroxymethyl 7 8 dihydropteridine → AMP + H+ + 2 Amino 4 hydroxy 6 hydroxymethyl 7 8 dihydropteridine diphosphate  (cytosol)
   Genes: folK

4. Dihydropteroate synthase, EC 2.5.1.15
   4-Aminobenzoate + 2 Amino 4 hydroxy 6 hydroxymethyl 7 8 dihydropteridine diphosphate → Dihydropteroate + Diphosphate  (cytosol)
   Genes: folP

5. Methylenetetrahydrofolate dehydrogenase (NADP), EC 1.5.1.5
   5,10-Methylenetetrahydrofolate + NADP+ ⇌ 5,10-Methenyltetrahydrofolate + NADPH  (cytosol)
   Genes: folD

6. Methenyltetrahydrofolate cyclohydrolase, EC 3.5.4.9
   H2O + 5,10-Methenyltetrahydrofolate ⇌ 10-Formyltetrahydrofolate + H+  (cytosol)
   Genes: folD

7. Formyltetrahydrofolate deformylase, EC 3.5.1.10
   10-Formyltetrahydrofolate + H2O → Formate + H+ + 5,6,7,8-Tetrahydrofolate  (cytosol)
   Genes: purU

8. Formate-tetrahydrofolate ligase, EC 6.3.4.3
   ATP + Formate + 5,6,7,8-Tetrahydrofolate → 10-Formyltetrahydrofolate + ADP + Phosphate  (cytosol)
   Genes: folD

9. Tetrahydrofolate aminomethyltransferase, EC 2.1.2.10
   H2O + 5,10-Methenyltetrahydrofolate → 5-Formyltetrahydrofolate + H+  (cytosol)
   Genes: glyA

10. 5 formethyltetrahydrofolate cyclo ligase, EC 6.3.3.2
   5-Formyltetrahydrofolate + ATP → ADP + 5,10-Methenyltetrahydrofolate + Phosphate  (cytosol)
   Genes: PRU_RS00980

11. 5-Formyltetrahydrofolate, EC 2.1.2.5
   5-Formyltetrahydrofolate + L-Glutamate + H+ → 5,6,7,8-Tetrahydrofolate + N-Formyl-L-glutamate  (cytosol)

12. 5 10 methylenetetrahydrofolatereductase  NADPH, EC 1.5.1.20
   2 H+ + 5,10-Methylenetetrahydrofolate + NADPH → 5-Methyltetrahydrofolate + NADP+  (cytosol)
   Genes: metF

Subsystem: Folate Metabolism